Purine and Pyrimidine Biosynthesis in Streptomyces paucisporeus CGMCC 4 2025
Subsystem of EMBL GEMs Streptomyces paucisporeus CGMCC 4 2025, a genome-scale metabolic model of Streptomyces paucisporeus CGMCC 4 2025. It holds 22 reactions and 29 genes.
The model file names no subsystems; reactions are grouped by the subsystem or pathway that their identifiers have in BiGG, VMH, KEGG or MetaCyc, so a group may be only a fragment of its pathway.

1. Adenylosuccinate synthase, EC 6.3.4.4
   L-Aspartate + GTP + IMP => N6-(1,2-Dicarboxyethyl)-AMP + GDP + 2 H+ + Phosphate  (cytosol)
   Genes: WP_073494861.1 or WP_073496137.1

2. Adenylsuccinate lyase, EC 4.3.2.2
   N6-(1,2-Dicarboxyethyl)-AMP <=> AMP + Fumarate  (cytosol)
   Genes: WP_073502120.1

3. Adenylosuccinate lyase, EC 4.3.2.2
   (S)-2-[5-Amino-1-(5-phospho-D-ribosyl)imidazole-4-carboxamido]succinate <=> 5-Amino-1-(5-Phospho-D-ribosyl)imidazole-4-carboxamide + Fumarate  (cytosol)
   Genes: WP_073502120.1

4. Phosphoribosylaminoimidazolecarboxamide formyltransferase, EC 2.1.2.3
   10-Formyltetrahydrofolate + 5-Amino-1-(5-Phospho-D-ribosyl)imidazole-4-carboxamide <=> 5-Formamido-1-(5-phospho-D-ribosyl)imidazole-4-carboxamide + 5,6,7,8-Tetrahydrofolate  (cytosol)
   Genes: WP_073492560.1 or WP_073500012.1

5. IMP cyclohydrolase, EC 3.5.4.10
   H2O + IMP <=> 5-Formamido-1-(5-phospho-D-ribosyl)imidazole-4-carboxamide  (cytosol)
   Genes: WP_073492560.1 or WP_073500012.1

6. Phosphoribosylglycinamide formyltransferase, EC 2.1.2.2
   10-Formyltetrahydrofolate + N1-(5-Phospho-D-ribosyl)glycinamide <=> N2-Formyl-N1-(5-phospho-D-ribosyl)glycinamide + H+ + 5,6,7,8-Tetrahydrofolate  (cytosol)
   Genes: WP_073492558.1

7. Phosphoribosylformylglycinamidine synthase, EC 6.3.5.3
   ATP + N2-Formyl-N1-(5-phospho-D-ribosyl)glycinamide + L-Glutamine + H2O => ADP + 2-(Formamido)-N1-(5-phospho-D-ribosyl)acetamidine + L-Glutamate + H+ + Phosphate  (cytosol)
   Genes: WP_073500614.1 or (WP_073494841.1 and WP_073494843.1)

8. Phosphoribosylaminoimidazole synthase, EC 6.3.3.1
   ATP + 2-(Formamido)-N1-(5-phospho-D-ribosyl)acetamidine => ADP + 5-amino-1-(5-phospho-D-ribosyl)imidazole + 2 H+ + Phosphate  (cytosol)
   Genes: WP_073494814.1

9. Phosphoribosylaminoimidazole carboxylase, EC 6.3.4.18
   5-amino-1-(5-phospho-D-ribosyl)imidazole + ATP + Bicarbonate => 5-phosphoribosyl-5-carboxyaminoimidazole + ADP + H+ + Phosphate  (cytosol)
   Genes: WP_073501799.1

10. Phosphoribosylaminoimidazole carboxylase (mutase rxn), EC 5.4.99.18
   5-amino-1-(5-phospho-D-ribosyl)imidazole-4-carboxylate <=> 5-phosphoribosyl-5-carboxyaminoimidazole  (cytosol)
   Genes: WP_073501799.1

11. Aspartate carbamoyltransferase, EC 2.1.3.2
   L-Aspartate + Carbamoyl phosphate => N-Carbamoyl-L-aspartate + H+ + Phosphate  (cytosol)
   Genes: WP_073502772.1

12. Dihydroorotase, EC 3.5.2.3
   (S)-Dihydroorotate + H2O <=> N-Carbamoyl-L-aspartate + H+  (cytosol)
   Genes: WP_073502773.1 or WP_079189440.1

13. CTP synthase (glutamine), EC 6.3.4.2
   ATP + L-Glutamine + H2O + UTP => ADP + CTP + L-Glutamate + 2 H+ + Phosphate  (cytosol)
   Genes: WP_073501410.1 or WP_079190198.1

14. Dihydoorotic acid dehydrogenase (quinone8)
   (S)-Dihydroorotate + Ubiquinone-8 => Orotate + Ubiquinol-8  (cytosol)
   Genes: WP_073502777.1

15. Orotate phosphoribosyltransferase, EC 2.4.2.10
   Orotidine 5'-phosphate + Diphosphate <=> Orotate + 5-Phospho-alpha-D-ribose 1-diphosphate  (cytosol)
   Genes: WP_073494910.1 or WP_073502586.1

16. Glutamine phosphoribosyldiphosphate amidotransferase, EC 2.4.2.14
   L-Glutamine + H2O + 5-Phospho-alpha-D-ribose 1-diphosphate => L-Glutamate + Diphosphate + 5-Phospho-beta-D-ribosylamine  (cytosol)
   Genes: WP_073494816.1 or WP_073494910.1 or WP_073497225.1

17. Phosphoribosylglycinamide synthase, EC 6.3.4.13
   ATP + Glycine + 5-Phospho-beta-D-ribosylamine <=> ADP + N1-(5-Phospho-D-ribosyl)glycinamide + H+ + Phosphate  (cytosol)
   Genes: WP_073495393.1

18. Dihydroorotic acid (menaquinone-8)
   (S)-Dihydroorotate + Menaquinone 8 => Menaquinol 8 + Orotate  (cytosol)
   Genes: WP_073502777.1

19. IMP dehydrogenase, EC 1.1.1.205
   H2O + IMP + Nicotinamide adenine dinucleotide => H+ + Nicotinamide adenine dinucleotide - reduced + Xanthosine 5'-phosphate  (cytosol)
   Genes: WP_073492491.1 or WP_073502401.1 or (WP_073492489.1 and WP_073492491.1 and WP_073502418.1)

20. GMP synthase, EC 6.3.5.2
   ATP + L-Glutamine + H2O + Xanthosine 5'-phosphate => AMP + L-Glutamate + GMP + 2 H+ + Diphosphate  (cytosol)
   Genes: WP_073492512.1

21. Orotidine-5'-phosphate decarboxylase, EC 4.1.1.23
   H+ + Orotidine 5'-phosphate => CO2 + UMP  (cytosol)
   Genes: WP_073502778.1

22. Phosphoribosylaminoimidazolesuccinocarboxamide synthase, EC 6.3.2.6
   5-amino-1-(5-phospho-D-ribosyl)imidazole-4-carboxylate + L-Aspartate + ATP => (S)-2-[5-Amino-1-(5-phospho-D-ribosyl)imidazole-4-carboxamido]succinate + ADP + H+ + Phosphate  (cytosol)
   Genes: WP_073494847.1